One subsystem of KBase model GCF_000093085.1, a genome-scale metabolic model of [Bacillus] selenitireducens MLS10: 3 reactions and 4 genes.
The model file names no subsystems; reactions are grouped by the subsystem or pathway that their identifiers have in BiGG, VMH, KEGG or MetaCyc, so a group may be only a fragment of its pathway.

- H2O + Inositol 3-phosphate => Phosphate + L-Inositol in the cytosol. 1D-myo-Inositol 3-phosphate phosphohydrolase (EC 3.1.3.25), encoded by BSEL_RS08310. KEGG R01187.
- NAD + L-Inositol <=> NADH + H+ + 2-Inosose in the cytosol. myo-Inositol:NAD+ 2-oxidoreductase (EC 1.1.1.18), encoded by BSEL_RS14905 and BSEL_RS14915. KEGG R01183.
- ATP + D-Glucose <=> ADP + H+ + D-glucose-6-phosphate in the cytosol. ATP:D-glucose 6-phosphotransferase (EC 2.7.1.1, 2.7.1.2), encoded by BSEL_RS11740. KEGG R00299.

Genes: BSEL_RS14905, BSEL_RS14915, BSEL_RS08310, BSEL_RS11740

Subsystem: Streptomycin biosynthesis